# Microbial metabolism in diverse environments - Chondrus crispus (carragheen)
KEGG pathway ccp01120
Organism: Chondrus crispus (carragheen) (Eukaryotes > Plants > Red algae > Florideophyceae)
The steps and any description are KEGG's general ones. This genome's genes are matched to them by orthology.
Only part of this genome's gene assignments is listed here.
Class: Pathway map

[Reductive pentose phosphate cycle (Calvin cycle) (module M00165, complete in this genome)]
(1) CO2 + D-Ribulose 1,5-bisphosphate <=> 3-Phospho-D-glycerate. D-Ribulose 1,5-bisphosphate + CO2 + H2O <=> 2 3-Phospho-D-glycerate (R00024, EC 4.1.1.39). Catalysed by ribulose-bisphosphate carboxylase large chain: rbcL (CHC_950); ribulose-bisphosphate carboxylase small chain: rbcS (CHC_955).
(2) 3-Phospho-D-glycerate <=> 3-Phospho-D-glyceroyl phosphate. ATP + 3-Phospho-D-glycerate <=> ADP + 3-Phospho-D-glyceroyl phosphate (R01512, EC 2.7.2.3). Catalysed by phosphoglycerate kinase: CHC_T00004105001, CHC_T00009179001.
(3) 3-Phospho-D-glyceroyl phosphate <=> D-Glyceraldehyde 3-phosphate. D-Glyceraldehyde 3-phosphate + Orthophosphate + NAD+ <=> 3-Phospho-D-glyceroyl phosphate + NADH + H+ (R01061, EC 1.2.1.12). Catalysed by glyceraldehyde 3-phosphate dehydrogenase (phosphorylating): CHC_T00009523001. Alternatively: D-Glyceraldehyde 3-phosphate + Orthophosphate + NADP+ <=> 3-Phospho-D-glyceroyl phosphate + NADPH + H+ (R01063, EC 1.2.1.13). Catalysed by glyceraldehyde-3-phosphate dehydrogenase (NADP+) (phosphorylating): CHC_T00009438001.
(4) D-Glyceraldehyde 3-phosphate <=> Glycerone phosphate (R01015, EC 5.3.1.1). Catalysed by triosephosphate isomerase (TIM): CHC_T00009126001, CHC_T00009545001.
(5) D-Glyceraldehyde 3-phosphate + Glycerone phosphate <=> D-Fructose 1,6-bisphosphate. D-Fructose 1,6-bisphosphate <=> Glycerone phosphate + D-Glyceraldehyde 3-phosphate (R01068, EC 4.1.2.13). Catalysed by fructose-bisphosphate aldolase, class I: CHC_T00003826001, CHC_T00008397001, CHC_T00008586001.
(6) D-Fructose 1,6-bisphosphate <=> D-Fructose 6-phosphate. D-Fructose 1,6-bisphosphate + H2O <=> D-Fructose 6-phosphate + Orthophosphate (R00762, EC 3.1.3.11). Catalysed by fructose-1,6-bisphosphatase I: CHC_T00008537001, CHC_T00008570001.
(7) D-Fructose 6-phosphate + D-Glyceraldehyde 3-phosphate <=> D-Erythrose 4-phosphate + D-Xylulose 5-phosphate (R01067, EC 2.2.1.1). Catalysed by transketolase: CHC_T00005040001, CHC_T00009390001.
(8) D-Erythrose 4-phosphate + Glycerone phosphate <=> Sedoheptulose 1,7-bisphosphate. Sedoheptulose 1,7-bisphosphate <=> Glycerone phosphate + D-Erythrose 4-phosphate (R01829, EC 4.1.2.13). Catalysed by fructose-bisphosphate aldolase, class I: CHC_T00003826001, CHC_T00008397001, CHC_T00008586001.
(9) From the product of step 7: D-Erythrose 4-phosphate + D-Fructose 6-phosphate <=> Sedoheptulose 7-phosphate + D-Glyceraldehyde 3-phosphate. Sedoheptulose 7-phosphate + D-Glyceraldehyde 3-phosphate <=> D-Erythrose 4-phosphate + D-Fructose 6-phosphate (R08575, EC 2.2.1.2). Catalysed by transaldolase: CHC_T00000120001.
(10) From the product of step 8: Sedoheptulose 1,7-bisphosphate <=> Sedoheptulose 7-phosphate. Sedoheptulose 1,7-bisphosphate + H2O <=> Sedoheptulose 7-phosphate + Orthophosphate (R01845, EC 3.1.3.37). Catalysed by sedoheptulose-bisphosphatase: CHC_T00008369001.
(11) Sedoheptulose 7-phosphate + D-Glyceraldehyde 3-phosphate <=> D-Ribose 5-phosphate + D-Xylulose 5-phosphate (R01641, EC 2.2.1.1). Catalysed by transketolase: CHC_T00005040001, CHC_T00009390001.
(12) D-Ribose 5-phosphate <=> D-Ribulose 5-phosphate (R01056, EC 5.3.1.6). Catalysed by ribose 5-phosphate isomerase A: CHC_T00009264001.
(13) From the product of step 11: D-Xylulose 5-phosphate <=> D-Ribulose 5-phosphate. D-Ribulose 5-phosphate <=> D-Xylulose 5-phosphate (R01529, EC 5.1.3.1). Catalysed by ribulose-phosphate 3-epimerase: CHC_T00006121001, CHC_T00008270001.
(14) D-Ribulose 5-phosphate <=> D-Ribulose 1,5-bisphosphate. ATP + D-Ribulose 5-phosphate <=> ADP + D-Ribulose 1,5-bisphosphate (R01523, EC 2.7.1.19). Catalysed by phosphoribulokinase: CHC_T00008651001.

[Pentose phosphate pathway (Pentose phosphate cycle) (module M00004, complete in this genome)]
(1) beta-D-Glucose 6-phosphate <=> D-Glucono-1,5-lactone 6-phosphate. beta-D-Glucose 6-phosphate + NADP+ <=> D-Glucono-1,5-lactone 6-phosphate + NADPH + H+ (R02736, EC 1.1.1.363, 1.1.1.49). Catalysed by glucose-6-phosphate 1-dehydrogenase: CHC_T00005901001, CHC_T00010152001. Alternatively: beta-D-Glucose 6-phosphate + NAD+ <=> D-Glucono-1,5-lactone 6-phosphate + NADH + H+ (R10907, EC 1.1.1.363). Catalysed by glucose-6-phosphate 1-dehydrogenase: CHC_T00005901001, CHC_T00010152001.
(2) D-Glucono-1,5-lactone 6-phosphate <=> 6-Phospho-D-gluconate. D-Glucono-1,5-lactone 6-phosphate + H2O <=> 6-Phospho-D-gluconate (R02035, EC 3.1.1.31). Catalysed by 6-phosphogluconolactonase: CHC_T00000675001.
(3) 6-Phospho-D-gluconate <=> D-Ribulose 5-phosphate. 6-Phospho-D-gluconate + NADP+ <=> D-Ribulose 5-phosphate + CO2 + NADPH + H+ (R01528, EC 1.1.1.44). Catalysed by 6-phosphogluconate dehydrogenase: CHC_T00008523001. Alternatively: 6-Phospho-D-gluconate + NAD+ <=> D-Ribulose 5-phosphate + CO2 + NADH + H+ (R10221, EC 1.1.1.343). Catalysed by 6-phosphogluconate dehydrogenase: CHC_T00008523001.
(4) D-Ribulose 5-phosphate <=> D-Xylulose 5-phosphate. Reaction R01529 (CHC_T00006121001, CHC_T00008270001), as in step 13 of module M00165.
(5) From the product of step 3: D-Ribulose 5-phosphate <=> D-Ribose 5-phosphate. Reaction R01056 (CHC_T00009264001), as in step 12 of module M00165.
(6) D-Ribose 5-phosphate + D-Xylulose 5-phosphate <=> Sedoheptulose 7-phosphate + D-Glyceraldehyde 3-phosphate. Reaction R01641 (CHC_T00005040001, CHC_T00009390001), as in step 11 of module M00165.
(7) Sedoheptulose 7-phosphate + D-Glyceraldehyde 3-phosphate <=> D-Erythrose 4-phosphate + D-Fructose 6-phosphate. Reaction R08575 (CHC_T00000120001), as in step 9 of module M00165.
(8) D-Erythrose 4-phosphate + D-Xylulose 5-phosphate <=> D-Fructose 6-phosphate + D-Glyceraldehyde 3-phosphate. Reaction R01067 (CHC_T00005040001, CHC_T00009390001), as in step 7 of module M00165.
(9) D-Fructose 6-phosphate <=> alpha-D-Glucose 6-phosphate. alpha-D-Glucose 6-phosphate <=> D-Fructose 6-phosphate (R13199, EC 5.3.1.9). Catalysed by glucose-6-phosphate isomerase: CHC_T00008268001, CHC_T00009370001.
(10) alpha-D-Glucose 6-phosphate <=> beta-D-Glucose 6-phosphate (R02739, EC 5.1.3.15, 5.3.1.9). Catalysed by glucose-6-phosphate 1-epimerase: CHC_T00003643001, CHC_T00004205001; glucose-6-phosphate isomerase: CHC_T00008268001, CHC_T00009370001.

[Assimilatory nitrate reduction, nitrate => ammonia (module M00531, complete in this genome)]
(1) Nitrate <=> Nitrite. Nitrite + NAD+ + H2O <=> Nitrate + NADH + H+ (R00794, EC 1.7.1.1, 1.7.1.2). Catalysed by nitrate reductase (NAD(P)H): CHC_T00003369001, CHC_T00008899001. Alternatively: Nitrite + NADP+ + H2O <=> Nitrate + NADPH + H+ (R00796, EC 1.7.1.2, 1.7.1.3). Catalysed by nitrate reductase (NAD(P)H): CHC_T00003369001, CHC_T00008899001.
(2) Nitrite <=> Ammonia. Ammonia + 2 H2O + 6 Oxidized ferredoxin <=> Nitrite + 6 Reduced ferredoxin + 6 H+ (R00790, EC 1.7.7.1). Catalysed by ferredoxin-nitrite reductase: CHC_T00003048001.

[CAM (Crassulacean acid metabolism), dark (module M00168, complete in this genome)]
(1) Phosphoenolpyruvate + CO2 <=> Oxaloacetate. Orthophosphate + Oxaloacetate <=> H2O + Phosphoenolpyruvate + CO2 (R00345, EC 4.1.1.31). Catalysed by phosphoenolpyruvate carboxylase: CHC_T00008437001.
(2) Oxaloacetate <=> (S)-Malate. (S)-Malate + NAD+ <=> Oxaloacetate + NADH + H+ (R00342, EC 1.1.1.37). Catalysed by malate dehydrogenase: CHC_T00008733001, CHC_T00009350001; malate dehydrogenase: CHC_T00008600001.

[C4-dicarboxylic acid cycle, NAD - malic enzyme type (module M00171, partly present)]
(1) Phosphoenolpyruvate <=> Oxaloacetate. Reaction R00345 (CHC_T00008437001), as in step 1 of module M00168.
(2) Oxaloacetate <=> L-Aspartate. L-Aspartate + 2-Oxoglutarate <=> Oxaloacetate + L-Glutamate (R00355, EC 2.6.1.1). Catalysed by aspartate aminotransferase, cytoplasmic: CHC_T00009477001; aspartate aminotransferase, mitochondrial: CHC_T00005085001.
(3) L-Aspartate <=> Oxaloacetate. Reaction R00355 (CHC_T00009477001, CHC_T00005085001), as in step 2 of module M00171.
(4) Oxaloacetate <=> (S)-Malate. Reaction R00342 (CHC_T00008733001, CHC_T00009350001, CHC_T00008600001), as in step 2 of module M00168.
(5) (S)-Malate <=> Pyruvate. (S)-Malate + NAD+ <=> Pyruvate + CO2 + NADH + H+ (R00214, EC 1.1.1.39). Catalysed by malate dehydrogenase (decarboxylating): CHC_T00008878001.
(6) Pyruvate <=> L-Alanine. Reaction R00258.
(7) L-Alanine <=> Pyruvate. Reaction R00258.
(8) Pyruvate <=> Phosphoenolpyruvate. Reaction R00206.

[Assimilatory sulfate reduction, sulfate => H2S (module M00176, partly present)]
(1) Sulfate <=> Adenylyl sulfate. ATP + Sulfate <=> Diphosphate + Adenylyl sulfate (R00529, EC 2.7.7.4). Catalysed by sulfate adenylyltransferase: CHC_T00008927001; 3'-phosphoadenosine 5'-phosphosulfate synthase: CHC_T00008316001.
(2) Adenylyl sulfate <=> 3'-Phosphoadenylyl sulfate. ATP + Adenylyl sulfate <=> ADP + 3'-Phosphoadenylyl sulfate (R00509, EC 2.7.1.25). Catalysed by adenylylsulfate kinase: CHC_T00009458001; 3'-phosphoadenosine 5'-phosphosulfate synthase: CHC_T00008316001.
(3) 3'-Phosphoadenylyl sulfate <=> Sulfite. Reaction R02021.
(4) Sulfite <=> Hydrogen sulfide. Hydrogen sulfide + 3 NADP+ + 3 H2O <=> Sulfite + 3 NADPH + 3 H+ (R00858, EC 1.8.1.2). Catalysed by sulfite reductase (NADPH) flavoprotein alpha-component: CHC_T00008333001. Alternatively: Hydrogen sulfide + 6 Oxidized ferredoxin + 3 H2O <=> Sulfite + 6 Reduced ferredoxin + 6 H+ (R00859, EC 1.8.7.1). Catalysed by sulfite reductase (ferredoxin): CHC_T00008525001.

[Further reactions]
Acetyl-CoA <=> Malonyl-CoA. ATP + Acetyl-CoA + HCO3- <=> ADP + Orthophosphate + Malonyl-CoA (R00742, EC 6.4.1.2). Catalysed by acetyl-CoA carboxylase, biotin carboxylase subunit: CHC_T00007145001; acetyl-CoA carboxylase / biotin carboxylase 1: CHC_T00009359001.
Succinate <=> Fumarate. Quinone + Succinate <=> Hydroquinone + Fumarate (R02164, EC 1.3.5.1). Catalysed by succinate dehydrogenase (ubiquinone) flavoprotein subunit: CHC_T00008943001; succinate dehydrogenase (ubiquinone) iron-sulfur subunit: CHC_T00007584001, sdh2 (ChcroMp09); succinate dehydrogenase (ubiquinone) cytochrome b560 subunit: sdh3 (ChcroMp10).
Fumarate <=> (S)-Malate. (S)-Malate <=> Fumarate + H2O (R01082, EC 4.2.1.2). Catalysed by fumarate hydratase, class II: CHC_T00008951001.
Succinate semialdehyde <=> 4-Hydroxybutanoic acid. 4-Hydroxybutanoic acid + NADP+ <=> Succinate semialdehyde + H+ + NADPH (R09281, EC 1.1.1.-). Catalysed by glyoxylate/succinic semialdehyde reductase: CHC_T00008023001.
Acetoacetyl-CoA <=> Acetyl-CoA. 2 Acetyl-CoA <=> CoA + Acetoacetyl-CoA (R00238, EC 2.3.1.9). Catalysed by acetyl-CoA C-acetyltransferase: CHC_T00008981001.
2-Oxoglutarate <=> Isocitrate. Isocitrate + NADP+ <=> 2-Oxoglutarate + CO2 + NADPH + H+ (R00267, EC 1.1.1.42). Catalysed by isocitrate dehydrogenase: CHC_T00009580001.
Isocitrate <=> cis-Aconitate. Isocitrate <=> cis-Aconitate + H2O (R01900, EC 4.2.1.3). Catalysed by aconitate hydratase: CHC_T00008781001.
cis-Aconitate <=> Citrate. Citrate <=> cis-Aconitate + H2O (R01325, EC 4.2.1.3). Catalysed by aconitate hydratase: CHC_T00008781001.
Citrate <=> Acetyl-CoA. ATP + Citrate + CoA <=> ADP + Orthophosphate + Acetyl-CoA + Oxaloacetate (R00352, EC 2.3.3.8). Catalysed by ATP citrate (pro-S)-lyase: CHC_T00009045001, CHC_T00009158001.
Oxaloacetate + Acetyl-CoA <=> Citrate. Citrate + CoA <=> Acetyl-CoA + H2O + Oxaloacetate (R00351, EC 2.3.3.1). Catalysed by citrate synthase: CHC_T00007817001.
Isocitrate <=> Oxalosuccinate. Isocitrate + NADP+ <=> Oxalosuccinate + NADPH + H+ (R01899, EC 1.1.1.42). Catalysed by isocitrate dehydrogenase: CHC_T00009580001.
Oxalosuccinate <=> 2-Oxoglutarate. Oxalosuccinate <=> 2-Oxoglutarate + CO2 (R00268, EC 1.1.1.42). Catalysed by isocitrate dehydrogenase: CHC_T00009580001.
2-Oxoglutarate <=> L-Glutamate. L-Glutamate + NADP+ + H2O <=> 2-Oxoglutarate + Ammonia + NADPH + H+ (R00248, EC 1.4.1.3). Catalysed by glutamate dehydrogenase (NAD(P)+): CHC_T00010235001.
5-Oxopentanoate <=> Glutarate. 5-Oxopentanoate + NAD+ + H2O <=> Glutarate + NADH + H+ (R02401, EC 1.2.1.20). Catalysed by succinate-semialdehyde dehydrogenase / glutarate-semialdehyde dehydrogenase: CHC_T00008575001.
Glycine <=> L-Serine. 5,10-Methylenetetrahydrofolate + Glycine + H2O <=> Tetrahydrofolate + L-Serine (R00945, EC 2.1.2.1). Catalysed by glycine hydroxymethyltransferase: CHC_T00003518001, CHC_T00008323001, CHC_T00009460001.
Hydroxypyruvate <=> D-Glycerate. D-Glycerate + NAD+ <=> Hydroxypyruvate + NADH + H+ (R01388, EC 1.1.1.81). Catalysed by glyoxylate/hydroxypyruvate reductase: CHC_T00009559001.
2-Phospho-D-glycerate <=> Phosphoenolpyruvate. 2-Phospho-D-glycerate <=> Phosphoenolpyruvate + H2O (R00658, EC 4.2.1.11). Catalysed by enolase 1/2/3: CHC_T00008490001, CHC_T00008696001, CHC_T00009127001.
Acetate <=> Acetyl-CoA. ATP + Acetate + CoA <=> AMP + Diphosphate + Acetyl-CoA (R00235, EC 6.2.1.1). Catalysed by acetyl-CoA synthetase: CHC_T00008320001.
Formate + Tetrahydrofolate <=> 10-Formyltetrahydrofolate. Tetrahydrofolate + Formate + ATP <=> ADP + Orthophosphate + 10-Formyltetrahydrofolate (R00943, EC 6.3.4.3). Catalysed by methylenetetrahydrofolate dehydrogenase (NADP+) / methenyltetrahydrofolate cyclohydrolase / formyltetrahydrofolate synthetase: CHC_T00009198001.
10-Formyltetrahydrofolate <=> 5,10-Methenyltetrahydrofolate. 5,10-Methenyltetrahydrofolate + H2O <=> 10-Formyltetrahydrofolate + H+ (R01655, EC 3.5.4.9). Catalysed by methylenetetrahydrofolate dehydrogenase (NADP+) / methenyltetrahydrofolate cyclohydrolase / formyltetrahydrofolate synthetase: CHC_T00009198001.
5,10-Methenyltetrahydrofolate <=> 5,10-Methylenetetrahydrofolate. 5,10-Methylenetetrahydrofolate + NADP+ <=> 5,10-Methenyltetrahydrofolate + NADPH (R01220, EC 1.5.1.5). Catalysed by methylenetetrahydrofolate dehydrogenase (NADP+) / methenyltetrahydrofolate cyclohydrolase / formyltetrahydrofolate synthetase: CHC_T00009198001.
5,10-Methylenetetrahydrofolate <=> 5-Methyltetrahydrofolate. 5-Methyltetrahydrofolate + NAD+ <=> 5,10-Methylenetetrahydrofolate + NADH + H+ (R07168, EC 1.5.1.54). Catalysed by methylenetetrahydrofolate reductase (NADH): CHC_T00008486001.
(2R)-3-Sulfolactate <=> 3-Sulfopyruvate. (2R)-3-Sulfolactate + NAD+ <=> 3-Sulfopyruvate + NADH + H+ (R07136, EC 1.1.1.37). Catalysed by malate dehydrogenase: CHC_T00008733001, CHC_T00009350001; malate dehydrogenase: CHC_T00008600001.
L-Aspartate <=> 4-Phospho-L-aspartate. ATP + L-Aspartate <=> ADP + 4-Phospho-L-aspartate (R00480, EC 2.7.2.4). Catalysed by aspartate kinase: CHC_T00002228001; bifunctional aspartokinase / homoserine dehydrogenase 1: CHC_T00008550001.
4-Phospho-L-aspartate <=> L-Aspartate 4-semialdehyde. L-Aspartate 4-semialdehyde + Orthophosphate + NADP+ <=> 4-Phospho-L-aspartate + NADPH + H+ (R02291, EC 1.2.1.11). Catalysed by aspartate-semialdehyde dehydrogenase: CHC_T00009423001.
D-Fructose 6-phosphate <=> D-Fructose 1,6-bisphosphate. ATP + D-Fructose 6-phosphate <=> ADP + D-Fructose 1,6-bisphosphate (R00756, EC 2.7.1.11). Catalysed by 6-phosphofructokinase 1: CHC_T00009387001.
(S)-Malate <=> Pyruvate + CO2. (S)-Malate + NADP+ <=> Pyruvate + CO2 + NADPH + H+ (R00216, EC 1.1.1.40). Catalysed by malate dehydrogenase (oxaloacetate-decarboxylating)(NADP+): CHC_T00009563001.
Acetaldehyde <=> Acetate. Acetaldehyde + NADP+ + H2O <=> Acetate + NADPH + H+ (R00711, EC 1.2.1.5). Catalysed by aldehyde dehydrogenase (NAD(P)+): CHC_T00008341001.
Glycolate <=> Glyoxylate. Glycolate + NADP+ <=> Glyoxylate + NADPH + H+ (R00465, EC 1.1.1.79). Catalysed by glyoxylate/hydroxypyruvate reductase: CHC_T00009559001; glyoxylate/succinic semialdehyde reductase: CHC_T00008023001.
Glycolate <=> Glyoxylate. Glycolate + Oxygen <=> Glyoxylate + Hydrogen peroxide (R00475, EC 1.1.3.15). Catalysed by (S)-2-hydroxy-acid oxidase: CHC_T00004702001.
Succinate <=> Succinyl-CoA. ITP + Succinate + CoA <=> IDP + Orthophosphate + Succinyl-CoA (R00727, EC 6.2.1.4). Catalysed by succinyl-CoA synthetase alpha subunit: CHC_T00009212001; succinyl-CoA synthetase beta subunit: CHC_T00008602001.
Fumarate + Acetoacetate <=> 4-Fumarylacetoacetate. Acetoacetate + Fumarate <=> 4-Fumarylacetoacetate + H2O (R01364, EC 3.7.1.2). Catalysed by fumarylacetoacetase: CHC_T00005558001.
Pyruvate <=> Phosphoenolpyruvate. ATP + Pyruvate <=> ADP + Phosphoenolpyruvate (R00200, EC 2.7.1.40). Catalysed by pyruvate kinase: CHC_T00008482001, CHC_T00008530001, CHC_T00008652001.
Pyruvate <=> Acetyl-CoA. Pyruvate + CoA + NAD+ <=> Acetyl-CoA + CO2 + NADH + H+ (R00209, EC 1.2.1.104). Catalysed by pyruvate dehydrogenase E1 component subunit alpha: pdhA (CHC_725), CHC_T00008732001; pyruvate dehydrogenase E1 component subunit beta: CHC_T00008442001; dihydrolipoyl dehydrogenase: CHC_T00008441001, CHC_T00010287001; pyruvate dehydrogenase E2 component (dihydrolipoyllysine-residue acetyltransferase): CHC_T00004322001, CHC_T00007380001, CHC_T00007488001.
Succinate semialdehyde <=> Succinate. Succinate semialdehyde + NAD+ + H2O <=> Succinate + NADH + H+ (R00713, EC 1.2.1.16). Catalysed by succinate-semialdehyde dehydrogenase / glutarate-semialdehyde dehydrogenase: CHC_T00008575001.
Succinate semialdehyde <=> Succinate. Succinate semialdehyde + NADP+ + H2O <=> Succinate + NADPH + H+ (R00714, EC 1.2.1.16, 1.2.1.79). Catalysed by succinate-semialdehyde dehydrogenase / glutarate-semialdehyde dehydrogenase: CHC_T00008575001.
L-Glutamate <=> L-Glutamine. 2 L-Glutamate + 2 Oxidized ferredoxin <=> L-Glutamine + 2-Oxoglutarate + 2 Reduced ferredoxin + 2 H+ (R00021, EC 1.4.7.1). Catalysed by glutamate synthase (ferredoxin): gltB (CHC_1080).
L-Glutamate <=> 2-Oxoglutarate. L-Glutamate + NAD+ + H2O <=> 2-Oxoglutarate + Ammonia + NADH + H+ (R00243, EC 1.4.1.3). Catalysed by glutamate dehydrogenase (NAD(P)+): CHC_T00010235001.
2-Oxoglutarate <=> Succinyl-CoA. 2-Oxoglutarate + CoA + NAD+ <=> Succinyl-CoA + CO2 + NADH + H+ (R08549, EC 1.2.1.105). Catalysed by 2-oxoglutarate dehydrogenase E1 component: CHC_T00008312001; dihydrolipoyl dehydrogenase: CHC_T00008441001, CHC_T00010287001; 2-oxoglutarate dehydrogenase E2 component (dihydrolipoamide succinyltransferase): CHC_T00010023001.
L-Glutamate <=> L-Glutamyl-tRNA(Glu). tRNA(Glu) + L-Glutamate + ATP <=> L-Glutamyl-tRNA(Glu) + Diphosphate + AMP (R05578, EC 6.1.1.17). Catalysed by glutamyl-tRNA synthetase: CHC_T00002361001, CHC_T00008453001.
L-Glutamyl-tRNA(Glu) <=> (S)-4-Amino-5-oxopentanoate. L-Glutamyl-tRNA(Glu) + NADPH + H+ <=> (S)-4-Amino-5-oxopentanoate + tRNA(Glu) + NADP+ (R04109, EC 1.2.1.70). Catalysed by glutamyl-tRNA reductase: CHC_T00009215001.
(S)-4-Amino-5-oxopentanoate <=> 5-Aminolevulinate. 5-Aminolevulinate <=> (S)-4-Amino-5-oxopentanoate (R02272, EC 5.4.3.8). Catalysed by glutamate-1-semialdehyde 2,1-aminomutase: CHC_T00008868001.
5-Aminolevulinate <=> Porphobilinogen. 2 5-Aminolevulinate <=> Porphobilinogen + 2 H2O (R00036, EC 4.2.1.24). Catalysed by porphobilinogen synthase: CHC_T00008491001.
Hydroxymethylbilane <=> Uroporphyrinogen III. Hydroxymethylbilane <=> Uroporphyrinogen III + H2O (R03165, EC 4.2.1.75). Catalysed by uroporphyrinogen-III synthase: CHC_T00007253001.
Uroporphyrinogen III <=> Precorrin 2. 2 S-Adenosyl-L-methionine + Uroporphyrinogen III <=> 2 S-Adenosyl-L-homocysteine + Precorrin 2 (R03194, EC 2.1.1.107). Catalysed by uroporphyrin-III C-methyltransferase: CHC_T00000927001.
Isocitrate <=> 2-Oxoglutarate. Isocitrate + NAD+ <=> 2-Oxoglutarate + CO2 + NADH + H+ (R00709, EC 1.1.1.41). Catalysed by isocitrate dehydrogenase (NAD+): CHC_T00008852001, CHC_T00009162001, CHC_T00009293001.
3-Phospho-D-glycerate <=> 3-Phosphonooxypyruvate. 3-Phospho-D-glycerate + NAD+ <=> 3-Phosphonooxypyruvate + NADH + H+ (R01513, EC 1.1.1.95). Catalysed by D-3-phosphoglycerate dehydrogenase / 2-oxoglutarate reductase: CHC_T00003586001.
D-Fructose 6-phosphate <=> D-Fructose 1,6-bisphosphate. Diphosphate + D-Fructose 6-phosphate <=> Orthophosphate + D-Fructose 1,6-bisphosphate (R00764, EC 2.7.1.90). Catalysed by diphosphate-dependent phosphofructokinase: CHC_T00007415001.
D-Ribose 5-phosphate <=> 5-Phospho-alpha-D-ribose 1-diphosphate. ATP + D-Ribose 5-phosphate <=> AMP + 5-Phospho-alpha-D-ribose 1-diphosphate (R01049, EC 2.7.6.1). Catalysed by ribose-phosphate pyrophosphokinase: CHC_T00007508001, CHC_T00008613001, CHC_T00008865001.
L-Serine <=> O-Acetyl-L-serine. L-Serine + Acetyl-CoA <=> O-Acetyl-L-serine + CoA (R00586, EC 2.3.1.30). Catalysed by serine O-acetyltransferase: CHC_T00008894001.
Hydrogen sulfide + O-Acetyl-L-serine <=> Acetate + L-Cysteine. O-Acetyl-L-serine + Hydrogen sulfide <=> L-Cysteine + Acetate (R00897, EC 2.5.1.47). Catalysed by cysteine synthase: CHC_T00008705001, CHC_T00008842001.
L-Serine <=> 5,10-Methylenetetrahydromethanopterin. L-Serine + 5,6,7,8-Tetrahydromethanopterin <=> 5,10-Methylenetetrahydromethanopterin + Glycine + H2O (R09099, EC 2.1.2.1). Catalysed by glycine hydroxymethyltransferase: CHC_T00003518001, CHC_T00008323001, CHC_T00009460001.
2-Phospho-D-glycerate <=> 3-Phospho-D-glycerate (R01518, EC 5.4.2.12). Catalysed by 2,3-bisphosphoglycerate-independent phosphoglycerate mutase: CHC_T00000449001, CHC_T00001519001, CHC_T00004201001, CHC_T00007707001.
alpha-D-Glucose 6-phosphate <=> beta-D-Fructose 6-phosphate (R02740, EC 5.3.1.9). Catalysed by glucose-6-phosphate isomerase: CHC_T00008268001, CHC_T00009370001.
Homogentisate <=> 4-Maleylacetoacetate. Homogentisate + Oxygen <=> 4-Maleylacetoacetate (R02519, EC 1.13.11.5). Catalysed by homogentisate 1,2-dioxygenase: CHC_T00008952001.
4-Maleylacetoacetate <=> 4-Fumarylacetoacetate (R03181, EC 5.2.1.2). Catalysed by maleylacetoacetate isomerase: CHC_T00008425001.
3-Fumarylpyruvate <=> Fumarate + Pyruvate. 3-Fumarylpyruvate + H2O <=> Fumarate + Pyruvate (R01085, EC 3.7.1.5). Catalysed by acylpyruvate hydrolase: CHC_T00010274001.
S-(Hydroxymethyl)glutathione <=> S-Formylglutathione. S-(Hydroxymethyl)glutathione + NAD+ <=> S-Formylglutathione + NADH + H+ (R06983, EC 1.1.1.284). Catalysed by S-(hydroxymethyl)glutathione dehydrogenase / alcohol dehydrogenase: CHC_T00010066001.
S-Formylglutathione <=> Formate. S-Formylglutathione + H2O <=> Formate + Glutathione (R00527, EC 3.1.2.12). Catalysed by S-formylglutathione hydrolase: CHC_T00009148001.
Xanthine <=> Urate. Xanthine + NAD+ + H2O <=> Urate + NADH + H+ (R02103, EC 1.17.1.4). Catalysed by xanthine dehydrogenase/oxidase: CHC_T00006216001.
Urate <=> 5-Hydroxyisourate. Urate + Oxygen + H2O <=> 5-Hydroxyisourate + Hydrogen peroxide (R02106, EC 1.7.3.3). Catalysed by urate oxidase: CHC_T00000418001.
5-Hydroxyisourate <=> 5-Hydroxy-2-oxo-4-ureido-2,5-dihydro-1H-imidazole-5-carboxylate. 5-Hydroxyisourate + H2O <=> 5-Hydroxy-2-oxo-4-ureido-2,5-dihydro-1H-imidazole-5-carboxylate (R06601, EC 3.5.2.17). Catalysed by 5-hydroxyisourate hydrolase: CHC_T00004512001.
(S)-Allantoin <=> Allantoate. (S)-Allantoin + H2O <=> Allantoate (R02425, EC 3.5.2.5). Catalysed by allantoinase: CHC_T00005381001.
Ammonia <=> L-Glutamine. ATP + L-Glutamate + Ammonia <=> ADP + Orthophosphate + L-Glutamine (R00253, EC 6.3.1.2). Catalysed by glutamine synthetase: CHC_T00005451001, CHC_T00005454001, CHC_T00010135001.
(S)-Ureidoglycolate <=> Ammonia + CO2. (S)-Ureidoglycolate + H2O <=> Glyoxylate + 2 Ammonia + CO2 (R00469, EC 3.5.1.116). Catalysed by ureidoglycolate amidohydrolase: CHC_T00000417001.
(S)-Ureidoglycine <=> (S)-Ureidoglycolate. (S)-Ureidoglycine + H2O <=> (S)-Ureidoglycolate + Ammonia (R05554, EC 3.5.3.26). Catalysed by (S)-ureidoglycine aminohydrolase: CHC_T00005584001.
1,3,7-Trimethyluric acid <=> 3,6,8-Trimethylallantoin. 1,3,7-Trimethyluric acid + Oxygen + 2 H2O <=> 3,6,8-Trimethylallantoin + CO2 + Hydrogen peroxide (R07981, EC 1.7.3.3). Catalysed by urate oxidase: CHC_T00000418001.
3'-Phosphoadenylyl sulfate <=> Adenylyl sulfate. 3'-Phosphoadenylyl sulfate + H2O <=> Adenylyl sulfate + Orthophosphate (R00508, EC 3.1.3.7). Catalysed by 3'(2'), 5'-bisphosphate nucleotidase: CHC_T00008597001; 3'(2'), 5'-bisphosphate nucleotidase / inositol polyphosphate 1-phosphatase: CHC_T00008454001, CHC_T00008808001.
Sulfite <=> Sulfate. Sulfite + Oxygen + H2O <=> Sulfate + Hydrogen peroxide (R00533, EC 1.8.3.1). Catalysed by sulfite oxidase: CHC_T00008628001.
Sulfite <=> Adenylyl sulfate. AMP + Sulfite + Glutathione disulfide <=> Adenylyl sulfate + 2 Glutathione (R05717, EC 1.8.4.9). Catalysed by adenylyl-sulfate reductase (glutathione): CHC_T00009224001.
O-Succinyl-L-homoserine + Hydrogen sulfide <=> L-Homocysteine + Succinate (R01288, EC 2.5.1.48). Catalysed by cystathionine gamma-synthase: CHC_T00008547001.
D-Glucose 1-phosphate <=> UDP-glucose. UTP + D-Glucose 1-phosphate <=> Diphosphate + UDP-glucose (R00289, EC 2.7.7.9). Catalysed by UTP--glucose-1-phosphate uridylyltransferase: CHC_T00009281001.
UDP-glucose <=> UDP-glucuronate. UDP-glucose + H2O + 2 NAD+ <=> UDP-glucuronate + 2 NADH + 2 H+ (R00286, EC 1.1.1.22). Catalysed by UDPglucose 6-dehydrogenase: CHC_T00008869001.
O-Phospho-L-serine <=> L-Serine. O-Phospho-L-serine + H2O <=> L-Serine + Orthophosphate (R00582, EC 3.1.3.3). Catalysed by phosphoserine phosphatase: CHC_T00007222001.
Ethanol <=> Acetaldehyde. Ethanol + NAD+ <=> Acetaldehyde + NADH + H+ (R00754, EC 1.1.1.1). Catalysed by S-(hydroxymethyl)glutathione dehydrogenase / alcohol dehydrogenase: CHC_T00010066001.
D-Fructose 1-phosphate <=> Glycerone phosphate. D-Fructose 1-phosphate <=> Glycerone phosphate + D-Glyceraldehyde (R02568, EC 4.1.2.13). Catalysed by fructose-bisphosphate aldolase, class I: CHC_T00003826001, CHC_T00008397001, CHC_T00008586001.
beta-D-Glucose <=> D-Glucono-1,5-lactone. beta-D-Glucose + Oxygen <=> D-Glucono-1,5-lactone + Hydrogen peroxide (R01522, EC 1.1.3.5). Catalysed by hexose oxidase: CHC_T00009130001.
beta-D-Glucose <=> beta-D-Glucose 6-phosphate. ATP + beta-D-Glucose <=> ADP + beta-D-Glucose 6-phosphate (R01600, EC 2.7.1.2). Catalysed by glucokinase: CHC_T00001373001.
alpha-D-Glucose <=> alpha-D-Glucose 6-phosphate. ATP + alpha-D-Glucose <=> ADP + alpha-D-Glucose 6-phosphate (R01786, EC 2.7.1.2). Catalysed by glucokinase: CHC_T00001373001.
D-Glucose 1-phosphate <=> alpha-D-Glucose 6-phosphate (R00959, EC 5.4.2.2). Catalysed by phosphoglucomutase: CHC_T00002564001, CHC_T00008779001; phosphoglucomutase / phosphopentomutase: CHC_T00005896001.
myo-Inositol <=> 2,4,6/3,5-Pentahydroxycyclohexanone. myo-Inositol + NAD+ <=> 2,4,6/3,5-Pentahydroxycyclohexanone + NADH + H+ (R01183, EC 1.1.1.18). Catalysed by myo-inositol 2-dehydrogenase / D-chiro-inositol 1-dehydrogenase: CHC_T00009082001, CHC_T00009290001.
Benzoyl phosphate <=> Benzoate. Benzoyl phosphate + H2O <=> Benzoate + Orthophosphate (R01421, EC 3.6.1.7). Catalysed by acylphosphatase: CHC_T00007234001.
D-Glucuronate <=> D-Glucuronate 1-phosphate. ATP + D-Glucuronate <=> ADP + D-Glucuronate 1-phosphate (R01476, EC 2.7.1.43). Catalysed by glucuronokinase: CHC_T00000045001.
Pyridoxine <=> Pyridoxal. Pyridoxine + NADP+ <=> Pyridoxal + NADPH + H+ (R01708, EC 1.1.1.65). Catalysed by pyridoxine 4-dehydrogenase: CHC_T00004134001.
Pyridoxamine <=> Pyridoxal. Pyridoxamine + H2O + Oxygen <=> Pyridoxal + Ammonia + Hydrogen peroxide (R01710, EC 1.4.3.5). Catalysed by pyridoxamine 5'-phosphate oxidase: CHC_T00006254001.
Pyridoxine <=> Pyridoxal. Pyridoxine + Oxygen <=> Pyridoxal + Hydrogen peroxide (R01711, EC 1.4.3.5). Catalysed by pyridoxamine 5'-phosphate oxidase: CHC_T00006254001.
O-Phospho-L-homoserine <=> L-Threonine. O-Phospho-L-homoserine + H2O <=> L-Threonine + Orthophosphate (R01466, EC 4.2.3.1). Catalysed by threonine synthase: CHC_T00009376001.
L-Homoserine <=> L-Aspartate 4-semialdehyde. L-Homoserine + NAD+ <=> L-Aspartate 4-semialdehyde + NADH + H+ (R01773, EC 1.1.1.3). Catalysed by bifunctional aspartokinase / homoserine dehydrogenase 1: CHC_T00008550001.
L-Homoserine <=> L-Aspartate 4-semialdehyde. L-Homoserine + NADP+ <=> L-Aspartate 4-semialdehyde + NADPH + H+ (R01775, EC 1.1.1.3). Catalysed by bifunctional aspartokinase / homoserine dehydrogenase 1: CHC_T00008550001.
LL-2,6-Diaminoheptanedioate <=> meso-2,6-Diaminoheptanedioate (R02735, EC 5.1.1.7). Catalysed by diaminopimelate epimerase: CHC_T00004852001.
meso-2,6-Diaminoheptanedioate <=> L-Lysine. meso-2,6-Diaminoheptanedioate <=> L-Lysine + CO2 (R00451, EC 4.1.1.20). Catalysed by diaminopimelate decarboxylase: CHC_T00009352001.
3-Hydroxy-3-(4-methylpent-3-en-1-yl)glutaryl-CoA <=> 7-Methyl-3-oxo-6-octenoyl-CoA. 3-Hydroxy-3-(4-methylpent-3-en-1-yl)glutaryl-CoA <=> 7-Methyl-3-oxo-6-octenoyl-CoA + Acetate (R08090, EC 4.1.3.4). Catalysed by hydroxymethylglutaryl-CoA lyase: CHC_T00004158001.
O-Phospho-L-serine <=> 3-Phosphonooxypyruvate. O-Phospho-L-serine + 2-Oxoglutarate <=> 3-Phosphonooxypyruvate + L-Glutamate (R04173, EC 2.6.1.52). Catalysed by phosphoserine aminotransferase: CHC_T00000094001, CHC_T00009221001.
2,3,4,5-Tetrahydrodipicolinate <=> (2S,4S)-4-Hydroxy-2,3,4,5-tetrahydrodipicolinate. 2,3,4,5-Tetrahydrodipicolinate + NAD+ + H2O <=> (2S,4S)-4-Hydroxy-2,3,4,5-tetrahydrodipicolinate + NADH + H+ (R04198, EC 1.17.1.8). Catalysed by 4-hydroxy-tetrahydrodipicolinate reductase: CHC_T00003353001.
2,3,4,5-Tetrahydrodipicolinate <=> (2S,4S)-4-Hydroxy-2,3,4,5-tetrahydrodipicolinate. 2,3,4,5-Tetrahydrodipicolinate + NADP+ + H2O <=> (2S,4S)-4-Hydroxy-2,3,4,5-tetrahydrodipicolinate + NADPH + H+ (R04199, EC 1.17.1.8). Catalysed by 4-hydroxy-tetrahydrodipicolinate reductase: CHC_T00003353001.
Protoanemonin <=> cis-Acetylacrylate. Protoanemonin + H2O <=> cis-Acetylacrylate (R05510, EC 3.1.1.45). Catalysed by carboxymethylenebutenolidase: CHC_T00004692001.
cis-4-Carboxymethylenebut-2-en-4-olide <=> 2-Maleylacetate. cis-4-Carboxymethylenebut-2-en-4-olide + H2O <=> 2-Maleylacetate (R03893, EC 3.1.1.45). Catalysed by carboxymethylenebutenolidase: CHC_T00004692001.
trans-3-Chloro-2-propene-1-ol <=> trans-3-Chloroallyl aldehyde. trans-3-Chloro-2-propene-1-ol + NAD+ <=> trans-3-Chloroallyl aldehyde + NADH + H+ (R05233, EC 1.1.1.1). Catalysed by S-(hydroxymethyl)glutathione dehydrogenase / alcohol dehydrogenase: CHC_T00010066001.
cis-3-Chloro-2-propene-1-ol <=> cis-3-Chloroallyl aldehyde. cis-3-Chloro-2-propene-1-ol + NAD+ <=> cis-3-Chloroallyl aldehyde + NADH + H+ (R05234, EC 1.1.1.1). Catalysed by S-(hydroxymethyl)glutathione dehydrogenase / alcohol dehydrogenase: CHC_T00010066001.
Phenylacetaldehyde <=> Phenylacetic acid. Phenylacetaldehyde + NAD+ + H2O <=> Phenylacetic acid + NADH + H+ (R02536, EC 1.2.1.5). Catalysed by aldehyde dehydrogenase (NAD(P)+): CHC_T00008341001.
Phenylacetaldehyde <=> Phenylacetic acid. Phenylacetaldehyde + NADP+ + H2O <=> Phenylacetic acid + NADPH + H+ (R02537, EC 1.2.1.5). Catalysed by aldehyde dehydrogenase (NAD(P)+): CHC_T00008341001.
cis-2-Chloro-4-carboxymethylenebut-2-en-1,4-olide <=> 2-Chloromaleylacetate. cis-2-Chloro-4-carboxymethylenebut-2-en-1,4-olide + H2O <=> 2-Chloromaleylacetate (R05511, EC 3.1.1.45). Catalysed by carboxymethylenebutenolidase: CHC_T00004692001.
trans-4-Carboxymethylenebut-2-en-4-olide <=> 2-Maleylacetate. trans-4-Carboxymethylenebut-2-en-4-olide + H2O <=> 2-Maleylacetate (R06838, EC 3.1.1.45). Catalysed by carboxymethylenebutenolidase: CHC_T00004692001.
2,5-Dichloro-carboxymethylenebut-2-en-4-olide <=> 2,5-Dichloro-4-oxohex-2-enedioate. 2,5-Dichloro-carboxymethylenebut-2-en-4-olide + H2O <=> 2,5-Dichloro-4-oxohex-2-enedioate (R06835, EC 3.1.1.45). Catalysed by carboxymethylenebutenolidase: CHC_T00004692001.
1-Hydroxymethylnaphthalene <=> 1-Naphthaldehyde. 1-Hydroxymethylnaphthalene + NAD+ <=> 1-Naphthaldehyde + NADH + H+ (R06917, EC 1.1.1.1). Catalysed by S-(hydroxymethyl)glutathione dehydrogenase / alcohol dehydrogenase: CHC_T00010066001.
(2-Naphthyl)methanol <=> 2-Naphthaldehyde. (2-Naphthyl)methanol + NAD+ <=> 2-Naphthaldehyde + NADH + H+ (R06927, EC 1.1.1.1). Catalysed by S-(hydroxymethyl)glutathione dehydrogenase / alcohol dehydrogenase: CHC_T00010066001.
5-Fluoromuconolactone <=> 2-Maleylacetate. 5-Fluoromuconolactone + H2O <=> 2-Maleylacetate + Hydrofluoric acid (R08120, EC 3.1.1.45). Catalysed by carboxymethylenebutenolidase: CHC_T00004692001.
4-Fluoromuconolactone <=> 2-Maleylacetate. 4-Fluoromuconolactone + H2O <=> 2-Maleylacetate + Hydrofluoric acid (R08121, EC 3.1.1.45). Catalysed by carboxymethylenebutenolidase: CHC_T00004692001.
2,3,5-Trichlorodienelactone <=> 2,3,5-Trichloromaleylacetate. 2,3,5-Trichlorodienelactone + H2O <=> 2,3,5-Trichloromaleylacetate (R09136, EC 3.1.1.45). Catalysed by carboxymethylenebutenolidase: CHC_T00004692001.
3-Chloro-2-methyldienelactone <=> 3-Chloro-2-methylmaleylacetate. 3-Chloro-2-methyldienelactone + H2O <=> 3-Chloro-2-methylmaleylacetate (R09220, EC 3.1.1.45). Catalysed by carboxymethylenebutenolidase: CHC_T00004692001.
2-Chloro-5-methyl-cis-dienelactone <=> 2-Chloro-5-methylmaleylacetate. 2-Chloro-5-methyl-cis-dienelactone + H2O <=> 2-Chloro-5-methylmaleylacetate (R09222, EC 3.1.1.45). Catalysed by carboxymethylenebutenolidase: CHC_T00004692001.
1D-chiro-Inositol <=> 1-Keto-D-chiro-inositol. 1D-chiro-Inositol + NAD+ <=> 1-Keto-D-chiro-inositol + NADH + H+ (R09951, EC 1.1.1.369). Catalysed by myo-inositol 2-dehydrogenase / D-chiro-inositol 1-dehydrogenase: CHC_T00009082001, CHC_T00009290001.

[Modules complete in this genome]
Pentose phosphate pathway (Pentose phosphate cycle) (M00004)
Pentose phosphate pathway, oxidative phase, glucose-6P => ribulose-5P (M00006)
Pentose phosphate pathway, non-oxidative phase, fructose-6P => ribose-5P (M00007)
Assimilatory nitrate reduction, nitrate => ammonia (M00531)
CAM (Crassulacean acid metabolism), dark (M00168)
Reductive pentose phosphate cycle (Calvin cycle) (M00165)
